Nucleotide salvage pathway in Campylobacter curvus 525.92
Subsystem of AGORA 1.03 Campylobacter curvus 525.92, a genome-scale metabolic model of Campylobacter curvus 525.92. It holds 3 reactions and 3 genes.

- Adenine + 5-Phospho-alpha-D-ribose 1-diphosphate => AMP + Diphosphate in the cytosol. Adenine Phosphoribosyltransferase (EC 2.4.2.7, 2.4.2.8), encoded by 360105.10.peg.677.
- Guanine + 5-Phospho-alpha-D-ribose 1-diphosphate => GMP + Diphosphate in the cytosol. Guanine Phosphoribosyltransferase (EC 2.4.2.22, 2.4.2.7, 2.4.2.8), encoded by 360105.10.peg.1385.
- 5-Phospho-alpha-D-ribose 1-diphosphate + uracil => Diphosphate + UMP in the cytosol. uracil phosphoribosyltransferase (EC 2.4.2.9), encoded by 360105.10.peg.1751.

Genes: 360105.10.peg.677, 360105.10.peg.1385, 360105.10.peg.1751